Anaplerotic Reactions in Pseudomonas aeruginosa PAO1
Subsystem of Model Exported from COBRA Toolbox (FioSysBio/findtargetsweb_old), a genome-scale metabolic model of Pseudomonas aeruginosa PAO1. It holds 5 reactions and 5 genes.
The model file names no subsystems; reactions are grouped by the subsystem or pathway that their identifiers have in BiGG, VMH, KEGG or MetaCyc, so a group may be only a fragment of its pathway.

1. Isocitrate lyase, EC 4.1.3.1
   Isocitrate -> Glyoxylate + Succinate  (cytoplasm)
   Genes: aceA

2. Malate synthase, EC 2.3.3.9
   Acetyl-CoA + Glyoxylate + H2O -> CoA + H+ + L-Malate  (cytoplasm)
   Genes: glcB

3. Inorganic diphosphatase, EC 3.6.1.1
   H2O + Diphosphate -> H+ + 2 Phosphate  (cytoplasm)
   Genes: ppa

4. Phosphoenolpyruvate carboxylase, EC 4.1.1.31
   CO2 + H2O + Phosphoenolpyruvate -> H+ + Oxaloacetate + Phosphate  (cytoplasm)
   Genes: ppc

5. Phosphoenolpyruvate carboxykinase, EC 4.1.1.49
   ATP C10H12N5O13P3 + Oxaloacetate -> ADP C10H12N5O10P2 + CO2 + Phosphoenolpyruvate  (cytoplasm)
   Genes: pckA

Genes: aceA, glcB, ppa, ppc, pckA